Model Exported from COBRA Toolbox (computer-aided-biotech/iMN22HE): Drug metabolism
Organism: an organism or community that the file does not name
2 reactions.
The model file names no subsystems; reactions are grouped by the subsystem or pathway that their identifiers have in BiGG, VMH, KEGG or MetaCyc, so a group may be only a fragment of its pathway.

Boundary reactions, extracellular or extracellular , leaves the system: Glycine; Adenosine 3',5'-bisphosphate.